One subsystem of Oscillatoria-nigro-viridis (paromita98/RECONSTRUCTION-OF-GENOME-SCALE-METABOLIC-MODEL), a genome-scale metabolic model of an organism or community that the file does not name: 4 reactions and 2 genes.

1. 5-Methyltetrahydropteroyltri-L-glutamate:L-homocysteine S-methyltransferase, EC 2.1.1.14
   Homocysteine + 5-Methyltetrahydropteroyltri-L-glutamate -> L-Methionine + Tetrahydropteroyltri-L-glutamate  (cytosol)
   KEGG R04405; MetaNetX MNXR101555

2. ATP:L-methionine S-adenosyltransferase, EC 2.5.1.6, 2.4.2.13
   H2O + ATP + L-Methionine -> PPi + Phosphate + H+ + S-Adenosyl-L-methionine  (cytosol)
   Genes: NC_019729_1_2570264_2571493
   KEGG R00177; MetaNetX MNXR101407

3. 5-methyltetrahydropteroyltri-L-glutamate:L-selenohomocysteine Se-methyltransferase, EC 2.1.1.13
   5-Methyltetrahydropteroyltri-L-glutamate + Selenohomocysteine <-> Tetrahydropteroyltri-L-glutamate + Selenomethionine  (cytosol)
   Genes: NC_019729_1_310963_307292

4. ATP:L-selenomethione S-adenosyltransferase, EC 2.5.1.6, 2.4.2.13
   H2O + ATP + Selenomethionine -> PPi + Phosphate + H+ + Se-Adenosylselenomethionine  (cytosol)
   Genes: NC_019729_1_2570264_2571493
   KEGG R04771; MetaNetX MNXR104321

Subsystem: S-adenosyl-L-methionine salvage I